One subsystem of KBase model GCF_000006925.2, a genome-scale metabolic model of Shigella flexneri 2a str. 301: 10 reactions and 8 genes.
The model file names no subsystems; reactions are grouped by the subsystem or pathway that their identifiers have in BiGG, VMH, KEGG or MetaCyc, so a group may be only a fragment of its pathway.

1. UDPglucose 4-epimerase, EC 5.1.3.2
   UDP-glucose <=> UDP-galactose  (cytosol)
   Genes: galE [SF0545]

2. UTP:alpha-D-galactose-1-phosphate uridylyltransferase, EC 2.7.7.10
   UTP + D-Galactose 1-phosphate <=> PPi + UDP-galactose  (cytosol)
   Genes: galT [SF0546]

3. ATP:2-dehydro-3-deoxy-galactonokinase, EC 2.7.1.178, 2.7.1.58
   ATP + 2-Dehydro-3-deoxy-D-galactonate <=> ADP + H+ + 2-Dehydro-3-deoxy-D-galactonate 6-phosphate  (cytosol)
   Genes: dgoK [SF3770]

4. Galactitol-1-phosphate:NAD oxidoreductase, EC 1.1.1.-, 1.1.1.251
   NAD + Galactitol 1-phosphate <=> NADH + H+ + D-Tagatose 6-phosphate  (cytosol)
   Genes: gatD [SF2151]

5. ATP:D-tagatose-6-phosphate 1-phosphotransferase, EC 2.7.1.11, 2.7.1.144, 2.7.1.56
   ATP + D-Tagatose 6-phosphate <=> ADP + H+ + D-Tagatose 1,6-biphosphate  (cytosol)
   Genes: fruK [SF2253] or pfkA [SF3994]

6. a-galactosidase (stachyose), EC 3.2.1.22
   H2O + Stachyose => Galactose + Melitose  (cytosol)
   Genes: melA [SF4104]

7. melibiose galactohydrolase, EC 3.2.1.22
   H2O + Melibiose <=> D-Glucose + Galactose  (cytosol)
   Genes: melA [SF4104]

8. ATP:D-galactose 1-phosphotransferase, EC 2.7.1.6
   ATP + Galactose <=> ADP + H+ + D-Galactose 1-phosphate  (cytosol)
   Genes: galK [SF0547]

9. Raffinose galactohydrolase, EC 3.2.1.22
   H2O + Melitose => Sucrose + Galactose  (cytosol)
   Genes: melA [SF4104]

10. rxn03838, EC 3.2.1.22
   H2O + Manninotriose => Galactose + Melibiose  (cytosol)
   Genes: melA [SF4104]

Subsystem: Galactose metabolism